2702.327 (emmamglass/bacterialvaginosis_interactions): Metabolism of xenobiotics by cytochrome P450
Organism: Gardnerella vaginalis
20 reactions and 2 genes.
The model file names no subsystems; reactions are grouped by the subsystem or pathway that their identifiers have in BiGG, VMH, KEGG or MetaCyc, so a group may be only a fragment of its pathway.
Identifiers like gvg:HMPREF0421_20841 are KEGG genes, often of other species, which seem to stand in for this genome's matching genes.

- Chloral hydrate + NADH + H+ <=> Trichloroethanol + H2O + NAD in the cytosol. Trichloroethanol:NAD+ oxidoreductase (EC 1.1.1.1), encoded by gvg:HMPREF0421_20841.
- 2,3-Epoxyaflatoxin B1 + GSH <=> Aflatoxin B1exo-8,9-epoxide-GSH in the cytosol. glutathione-S-transferase (EC 2.5.1.18), encoded by abs:AZOBR_p1130155.
- 2,2-Dichlorooxirane + GSH <=> 2-(S-Glutathionyl)acetyl chloride + Cl- + H+ in the cytosol. 1,1-Dichloroethylene-Epoxide:Glutathione S-(Chloroepoxyethyl)Transferase [2-(S-Glutathionyl)Acetyl-Chloride-Forming] (EC 2.5.1.18), encoded by abs:AZOBR_p1130155.
- TCE + GSH <=> DCVG + H+ + Cl- in the cytosol. Trichloroethene:Glutathione S-(1,2-Dichlorovinyl)Transferase (EC 2.5.1.18), encoded by abs:AZOBR_p1130155.
- GSH + 2-(S-Glutathionyl)acetyl chloride <=> 2-(S-Glutathionyl)acetyl glutathione + H+ + Cl- in the cytosol. 2-(S-Glutathionyl)Acetyl-Chloride:Glutathione 2-(S-Glutathionyl)Acetyltransferase (EC 2.5.1.18), encoded by abs:AZOBR_p1130155.
- Chloroacetyl chloride + GSH <=> S-(2-Chloroacetyl)glutathione + H+ + Cl- in the cytosol. Chloroacetyl-Chloride:Glutathione S-Chloroacetyltransferase (EC 2.5.1.18), encoded by abs:AZOBR_p1130155.
- 1-Nitronaphthalene-5,6-oxide + GSH <=> 1-Nitro-5-hydroxy-6-glutathionyl-5,6-dihydronaphthalene in the cytosol. 1-Nitro-5-Hydroxy-6-Glutathionyl-5,6-Dihydronaphthalene Glutathione-Lyase (Epoxide-Forming) (EC 2.5.1.18), encoded by abs:AZOBR_p1130155.
- 1-Nitronaphthalene-7,8-oxide + GSH <=> 1-Nitro-7-hydroxy-8-glutathionyl-7,8-dihydronaphthalene in the cytosol. 1-Nitro-7-Hydroxy-8-Glutathionyl-7,8-Dihydronaphthalene Glutathione-Lyase (Epoxide-Forming) (EC 2.5.1.18), encoded by abs:AZOBR_p1130155.
- Bromobenzene-2,3-oxide + GSH <=> 2,3-Dihydro-2-S-glutathionyl-3-hydroxy bromobenzene in the cytosol. 2,3-Dihydro-2-S-Glutathionyl-3-Hydroxy Bromobenzene Glutathione-Lyase (Epoxide-Forming) (EC 2.5.1.18), encoded by abs:AZOBR_p1130155.
- Benzo[a]pyrene-cis-7,8-dihydrodiol + GSH <=> 7,8-Dihydro-7-hydroxy-8-S-glutathionyl-benzo[a]pyrene + H2O in the cytosol. 7,8-dihydro-7-hydroxy-8-S-glutathionyl-benzo[a]pyrene hydrolase (EC 2.5.1.18), encoded by abs:AZOBR_p1130155.
- (1S,2R)-Naphthalene epoxide + GSH <=> (1S)-Hydroxy-(2S)-glutathionyl-1,2-dihydronaphthalene in the cytosol. (1S)-Hydroxy-(2S)-Glutathionyl-1,2-Dihydronaphthalene Glutathione-Lyase (Epoxide-Forming) (EC 2.5.1.18), encoded by abs:AZOBR_p1130155.
- 2,2-Dichloroacetaldehyde + GSH <=> S-(2,2-Dichloro-1-hydroxy)ethyl glutathione in the cytosol. S-(2,2-Dichloro-1-Hydroxy)Ethyl-Glutathione 2,2-Dichloroacetaldehyde-Lyase (Glutathione-Forming) (EC 2.5.1.18), encoded by abs:AZOBR_p1130155.
- Benzo[a]pyrene-4,5-oxide + GSH <=> 4,5-Dihydro-4-hydroxy-5-S-glutathionyl-benzo[a]pyrene in the cytosol. 4,5-Dihydro-4-Hydroxy-5-S-Glutathionyl-Benzo[A]Pyrene Glutathione-Lyase (Epoxide-Forming) (EC 2.5.1.18), encoded by abs:AZOBR_p1130155.
- 2-Bromoacetaldehyde + GSH <=> HBr + S-(Formylmethyl)glutathione + H+ in the cytosol. 2-Bromoacetaldehyde:Glutathione S-(Formylmethyl)Transferase (EC 2.5.1.18), encoded by abs:AZOBR_p1130155.
- 1,2-Dibromoethane + GSH <=> Glutathione episulfonium ion + H+ + 2 HBr in the cytosol. 1,2-Dibromoethane:Glutathione Ethylenetransferase (EC 2.5.1.18), encoded by abs:AZOBR_p1130155.
- GSH + (1S,2R)-Naphthalene epoxide <=> (1R)-Glutathionyl-(2R)-hydroxy-1,2-dihydronaphthalene in the cytosol. (1R)-Glutathionyl-(2R)-Hydroxy-1,2-Dihydronaphthalene Glutathione-Lyase (Epoxide-Forming) (EC 2.5.1.18), encoded by abs:AZOBR_p1130155.
- Bromobenzene-3,4-oxide + GSH <=> 3,4-Dihydro-3-hydroxy-4-S-glutathionyl bromobenzene in the cytosol. 3,4-Dihydro-3-Hydroxy-4-S-Glutathionyl Bromobenzene Glutathione-Lyase (Epoxide-Forming) (EC 2.5.1.18), encoded by abs:AZOBR_p1130155.
- GSH + 1-Nitronaphthalene-5,6-oxide <=> 1-Nitro-5-glutathionyl-6-hydroxy-5,6-dihydronaphthalene in the cytosol. 1-Nitro-5-Glutathionyl-6-Hydroxy-5,6-Dihydronaphthalene Glutathione-Lyase (Epoxide-Forming) (EC 2.5.1.18), encoded by abs:AZOBR_p1130155.
- (1R,2S)-Naphthalene epoxide + GSH <=> (1R)-Hydroxy-(2R)-glutathionyl-1,2-dihydronaphthalene in the cytosol. (1R)-Hydroxy-(2R)-Glutathionyl-1,2-Dihydronaphthalene Glutathione-Lyase (Epoxide-Forming) (EC 2.5.1.18), encoded by abs:AZOBR_p1130155.
- GSH + 1-Nitronaphthalene-7,8-oxide <=> 1-Nitro-7-glutathionyl-8-hydroxy-7,8-dihydronaphthalene in the cytosol. 1-Nitro-7-Glutathionyl-8-Hydroxy-7,8-Dihydronaphthalene Glutathione-Lyase (Epoxide-Forming) (EC 2.5.1.18), encoded by abs:AZOBR_p1130155.

Genes: gvg:HMPREF0421_20841, abs:AZOBR_p1130155